Cardiolipin Biosynthesis CL(20:2(11Z,14Z)/14:0/14:0/16:1(9Z)) (PW312813)

Organism: Mus musculus
Category: Metabolic
Propagated by homology from PW230570

Summary:
Cardiolipin (CL) is an important component of the inner mitochondrial membrane where it constitutes about 20% of the total lipid composition. It is essential for the optimal function of numerous enzymes that are involved in mitochondrial energy metabolism (Wikipedia). Cardiolipin biosynthesis occurs mainly in the mitochondria, but there also exists an alternative synthesis route for CDP-diacylglycerol that takes place in the endoplasmic reticulum. This second route may supplement this pathway. All membrane-localized enzymes are coloured dark green in the image. First, dihydroxyacetone phosphate (or glycerone phosphate) from glycolysis is used by the cytosolic enzyme glycerol-3-phosphate dehydrogenase [NAD(+)] to synthesize sn-glycerol 3-phosphate. Second, the mitochondrial outer membrane enzyme glycerol-3-phosphate acyltransferase esterifies an acyl-group to the sn-1 position of sn-glycerol 3-phosphate to form 1-acyl-sn-glycerol 3-phosphate (lysophosphatidic acid or LPA). Third, the enzyme 1-acyl-sn-glycerol-3-phosphate acyltransferase converts LPA into phosphatidic acid (PA or 1,2-diacyl-sn-glycerol 3-phosphate) by esterifying an acyl-group to the sn-2 position of the glycerol backbone. PA is then transferred to the inner mitochondrial membrane to continue cardiolipin synthesis. Fourth, magnesium-dependent phosphatidate cytidylyltransferase catalyzes the conversion of PA into CDP-diacylglycerol. Fifth, CDP-diacylglycerol--glycerol-3-phosphate 3-phosphatidyltransferase synthesizes phosphatidylglycerophosphate (PGP). Sixth, phosphatidylglycerophosphatase and protein-tyrosine phosphatase dephosphorylates PGP to form phosphatidylglycerol (PG). Last, cardiolipin synthase catalyzes the synthesis of cardiolipin by transferring a phosphatidyl group from a second CDP-diacylglycerol to PG. It requires a divalent metal cation cofactor.

Reactions among these elements:
1. Dihydroxyacetone phosphate + NADH => Glycerol 3-phosphate + NAD; catalysed by Glycerol-3-phosphate dehydrogenase [NAD(+)], cytoplasmic (Gpd1)
2. Eicosadienoyl-CoA + Glycerol 3-phosphate => Coenzyme A + LysoPA(20:2(11Z,14Z)/0:0); catalysed by Glycerol-3-phosphate acyltransferase (Gpam)

Proteins:
Glycerol-3-phosphate dehydrogenase [NAD(+)], cytoplasmic (Gpd1, P13707); Glycerol-3-phosphate dehydrogenase [NAD(+)], cytoplasmic (Gpd1, Q5DTS5); 1-Acyl-sn-glycerol-3-phosphate acyltransferase epsilon (Agpat5, Q9D1E8); 1-acyl-sn-glycerol-3-phosphate acyltransferase epsilon (Agpat5, Q8CGN6); Phosphatidate cytidylyltransferase 2 (Cds2, Q99L43); Phosphatidate cytidylyltransferase 2 (Cds2, Q6NSU1); CDP-diacylglycerol--glycerol-3-phosphate 3-phosphatidyltransferase, mitochondrial (Pgs1, Q8BHF7); CDP-diacylglycerol--glycerol-3-phosphate 3-phosphatidyltransferase, mitochondrial (Pgs1, Q8R4R7); Phosphatidylglycerophosphatase and protein-tyrosine phosphatase 1 (Ptpmt1, Q66GT5); Phosphatidylglycerophosphatase and protein-tyrosine phosphatase 1 (Ptpmt1, Q9D622); Glycerol-3-phosphate acyltransferase; Cardiolipin synthase

Genes in the diagram:
Gpam, Crls1

Metabolites:
CDP-DG(14:0/16:1(9Z)); Coenzyme A; Cytidine monophosphate; Cytidine triphosphate; Dihydroxyacetone phosphate; Eicosadienoyl-CoA; Glycerol 3-phosphate; Hydrogen Ion; LysoPA(20:2(11Z,14Z)/0:0); NAD; NADH; PA(20:2(11Z,14Z)/14:0); PG(16:0/16:0); Phosphate; Pyrophosphate; Tetradecanoyl-CoA ; Water